One subsystem of SRR22360836_bin.2 (ParkinsonLab/Chicken_microbiome), a genome-scale metabolic model of an organism or community that the file does not name: 10 reactions and 10 genes.

1. L-Tyrosine:tRNA(Tyr) ligase (AMP-forming), EC 6.1.1.1
   ATP + L-Tyrosine + tRNA(Tyr) ⇌ PPi + H+ + AMP + L-Tyrosyl-tRNA(Tyr)  (cytosol)
   Genes: k141_19275_15212_14004

2. L-Alanine:tRNA(Ala) ligase (AMP-forming), EC 6.1.1.7
   ATP + L-Alanine + tRNA(Ala) ⇌ PPi + H+ + AMP + L-Alanyl-tRNA  (cytosol)
   Genes: k141_68140_3882_5441

3. L-Arginine:tRNA(Arg) ligase (AMP-forming), EC 6.1.1.19
   ATP + L-Arginine + tRNA(Arg) ⇌ PPi + H+ + AMP + L-Arginyl-tRNA  (cytosol)
   Genes: k141_70515_20300_18594

4. L-Cysteine:tRNA(Cys) ligase (AMP-forming), EC 6.1.1.16
   ATP + L-Cysteine + tRNA(Cys) ⇌ PPi + H+ + AMP + L-Cysteinyl-tRNA(Cys)  (cytosol)
   Genes: k141_89301_2141_3535

5. L-Methionine:tRNAMet ligase (AMP-forming), EC 6.1.1.10
   ATP + L-Methionine + tRNA(Met) ⇌ PPi + H+ + AMP + L-Methionyl-tRNA  (cytosol)
   Genes: k141_12386_7543_8955

6. L-Tryptophan -tRNA(Trp) ligase (AMP-forming), EC 6.1.1.2
   ATP + L-Tryptophan + tRNA(Trp) → PPi + H+ + AMP + L-Tryptophanyl-tRNA(Trp)  (cytosol)
   Genes: k141_50471_2401_1415

7. L-Valine:tRNAVal ligase (AMP-forming), EC 6.1.1.9
   ATP + L-Valine + tRNA(Val) ⇌ PPi + H+ + AMP + L-Valyl-tRNA(Val)  (cytosol)
   Genes: k141_121585_12006_9784

8. L-Aspartate:tRNA(Asp) ligase (AMP-forming), EC 6.1.1.23
   ATP + L-Aspartate + tRNA(Asp) ⇌ PPi + H+ + AMP + L-Aspartyl-tRNA(Asp)  (cytosol)
   Genes: k141_36615_5031_3298

9. L-Glutamate:tRNA(Glu) ligase (AMP-forming), EC 6.1.1.24
   ATP + L-Glutamate + tRNA-Glu → PPi + H+ + AMP + L-Glutamyl-tRNA-Glu  (cytosol)
   Genes: k141_20276_2046_5576

10. Lysyl-tRNA synthetase, EC 6.1.1.6
   ATP + L-Lysine + tRNA(Lys) ⇌ PPi + H+ + AMP + L-Lysine-tRNA (Lys)  (cytosol)
   Genes: k141_92888_10620_9127

Subsystem: tRNA charging